AGORA2 Lachnoclostridium nov ERR1022434: Aminosugar metabolism
Organism: Lachnoclostridium nov ERR1022434
14 reactions and 19 genes.
Reactions are grouped by the subsystem they have in other AGORA2 strains.

- N-acetylneuraminate -> N-acetyl-D-mannosamine + Pyruvate in the cytoplasm. N-Acetylneuraminate lyase (EC 4.1.3.3), encoded by ERR1022434.contigs.RAST.CDS.1963.
- N-acetyl-D-mannosamine + ATP -> N-acetyl-D-mannosamine 6-phosphate(2-) + ADP + H+ in the cytoplasm. N-Acetyl-D-Mannosamine Kinase (EC 2.7.1.60), encoded by ERR1022434.contigs.RAST.CDS.1960.
- N-acetyl-D-mannosamine 6-phosphate(2-) <-> N-acetyl-D-glucosamine 6-phosphate(2-) in the cytoplasm. N-acetylmannosamine 6-phosphate epimerase (EC 5.1.3.9), encoded by ERR1022434.contigs.RAST.CDS.1964.
- N-acetyl-D-glucosamine 6-phosphate(2-) + H2O -> Acetate + D-Glucosamine 6-phosphate in the cytoplasm. N-Acetylglucosamine-6-Phosphate Deacetylase (EC 3.5.1.25), encoded by ERR1022434.contigs.RAST.CDS.1958.
- D-Glucosamine 6-phosphate + H2O -> D-Fructose 6-phosphate + Ammonium in the cytoplasm. Glucosamine-6-Phosphate Deaminase (EC 3.5.99.6), encoded by ERR1022434.contigs.RAST.CDS.1965.
- D-Fructose 6-phosphate + L-glutamine -> D-Glucosamine 6-phosphate + L-glutamate in the cytoplasm. Glutamine-Fructose-6-Phosphate Transaminase (EC 2.6.1.16), encoded by ERR1022434.contigs.RAST.CDS.3537.
- H2O + UDP-N-acetyl-alpha-D-glucosamine(2-) <-> N-acetyl-D-mannosamine + H+ + UDP in the cytoplasm. UDP-N-acetyl-D-glucosamine 2-epimerase (Hydrolysis) (EC 3.2.1.183, 5.1.3.14, 5.1.3.7), encoded by ERR1022434.contigs.RAST.CDS.1622 or ERR1022434.contigs.RAST.CDS.1634 or ERR1022434.contigs.RAST.CDS.1558.
- CDPglucose -> CDP-4-dehydro-6-deoxy-D-glucose + H2O in the cytoplasm. CDPglucose 4,6-hydro-lyase (EC 4.2.1.45), encoded by ERR1022434.contigs.RAST.CDS.2435.
- N-Acetyl-D-glucosamine 1-phosphate + H+ + UTP -> Diphosphate + UDP-N-acetyl-alpha-D-glucosamine(2-) in the cytoplasm. UDP-N-Acetylglucosamine Diphosphorylase (EC 2.7.7.23), encoded by ERR1022434.contigs.RAST.CDS.564 and unknown gene.
- UDP-N-acetyl-alpha-D-glucosamine(2-) <-> UDP-N-acetyl-D-mannosamine in the cytoplasm. UDP-N-acetylglucosamine 2-epimerase (EC 5.1.3.14), encoded by ERR1022434.contigs.RAST.CDS.1558 or ERR1022434.contigs.RAST.CDS.1634 or ERR1022434.contigs.RAST.CDS.1622.
- UDP-N-acetyl-D-mannosamine + Undecaprenyl diphospho N-acetyl-glucosamine <-> N-Acetyl-beta-D-mannosaminyl-1,4-N-acetyl-D- glucosaminyldiphosphoundecaprenol + H+ + UDP in the cytoplasm. beta-1,4-N-acetylmannosaminyltransferase (EC 2.4.1.187), no gene assigned.
- UDP-N-acetyl-alpha-D-glucosamine(2-) <-> UDP-N-acetyl-D-galactosamine(2-) in the cytoplasm. UDP-N-Acetylglucosamine 4-Epimerase (EC 5.1.3.7), encoded by ERR1022434.contigs.RAST.CDS.1794 or ERR1022434.contigs.RAST.CDS.1573 or ERR1022434.contigs.RAST.CDS.1425 or ERR1022434.contigs.RAST.CDS.2158 or ERR1022434.contigs.RAST.CDS.2428.
- Phosphoenolpyruvate + UDP-N-acetyl-alpha-D-glucosamine(2-) <-> phosphate + UDP-N-acetyl-3-O-(1-carboxyvinyl)-D-glucosamine in the cytoplasm. UDP-N-acetylglucosamine 1-carboxyvinyltransferase (EC 2.5.1.7), encoded by ERR1022434.contigs.RAST.CDS.1461.
- UDP-D-galactose(2-) -> UDP-D-galacto-1,4-furanose in the cytoplasm. UDPgalactopyranose mutase (EC 5.4.99.9), encoded by ERR1022434.contigs.RAST.CDS.486 or ERR1022434.contigs.RAST.CDS.1927.

Genes: ERR1022434.contigs.RAST.CDS.1963, ERR1022434.contigs.RAST.CDS.1958, ERR1022434.contigs.RAST.CDS.1964, ERR1022434.contigs.RAST.CDS.1960, ERR1022434.contigs.RAST.CDS.2435, ERR1022434.contigs.RAST.CDS.1965, ERR1022434.contigs.RAST.CDS.3537, ERR1022434.contigs.RAST.CDS.1558, ERR1022434.contigs.RAST.CDS.1634, ERR1022434.contigs.RAST.CDS.1622, ERR1022434.contigs.RAST.CDS.1794, ERR1022434.contigs.RAST.CDS.1573, ERR1022434.contigs.RAST.CDS.1425, ERR1022434.contigs.RAST.CDS.2158, ERR1022434.contigs.RAST.CDS.2428, ERR1022434.contigs.RAST.CDS.1461, ERR1022434.contigs.RAST.CDS.564, ERR1022434.contigs.RAST.CDS.486, ERR1022434.contigs.RAST.CDS.1927